Folate biosynthesis - Mycobacterium tuberculosis EAI5/NITR206
KEGG pathway mtue00790
Organism: Mycobacterium tuberculosis EAI5/NITR206 (Prokaryotes > Bacteria > Actinomycetota > Mycobacterium)
Derived from the reference map by orthology, which does not show that the pathway is active here.
Class: Metabolism > Metabolism of cofactors and vitamins

Tetrahydrofolate biosynthesis, GTP => THF (module M00126, partly present)
1. GTP => Formamidopyrimidine nucleoside triphosphate. GTP + H2O <=> Formamidopyrimidine nucleoside triphosphate (R00428, EC 3.5.4.16). Catalysed by GTP cyclohydrolase IA: folE (J114_19290).
2. Formamidopyrimidine nucleoside triphosphate => 2,5-Diaminopyrimidine nucleoside triphosphate. Formamidopyrimidine nucleoside triphosphate + H2O <=> 2,5-Diaminopyrimidine nucleoside triphosphate + Formate (R05046, EC 3.5.4.16). Catalysed by GTP cyclohydrolase IA: folE.
3. 2,5-Diaminopyrimidine nucleoside triphosphate <=> 2,5-Diamino-6-(5'-triphosphoryl-3',4'-trihydroxy-2'-oxopentyl)-amino-4-oxopyrimidine (R05048, EC 3.5.4.16). Catalysed by GTP cyclohydrolase IA: folE.
4. 2,5-Diamino-6-(5'-triphosphoryl-3',4'-trihydroxy-2'-oxopentyl)-amino-4-oxopyrimidine => 7,8-Dihydroneopterin 3'-triphosphate. 7,8-Dihydroneopterin 3'-triphosphate + H2O <=> 2,5-Diamino-6-(5'-triphosphoryl-3',4'-trihydroxy-2'-oxopentyl)-amino-4-oxopyrimidine (R04639, EC 3.5.4.16). Catalysed by GTP cyclohydrolase IA: folE.
5. 7,8-Dihydroneopterin 3'-triphosphate => Dihydroneopterin phosphate. Reaction R04638. No gene is listed for this step.
6. Dihydroneopterin phosphate => 7,8-Dihydroneopterin. Reaction R04621. No gene is listed for this step.
7. 7,8-Dihydroneopterin => 6-(Hydroxymethyl)-7,8-dihydropterin. 7,8-Dihydroneopterin <=> Glycolaldehyde + 6-(Hydroxymethyl)-7,8-dihydropterin (R03504, EC 4.1.2.25). Catalysed by 7,8-dihydroneopterin aldolase/epimerase/oxygenase: J114_19280.
8. 6-(Hydroxymethyl)-7,8-dihydropterin => 6-Hydroxymethyl-7,8-dihydropterin diphosphate. ATP + 6-(Hydroxymethyl)-7,8-dihydropterin <=> AMP + 6-Hydroxymethyl-7,8-dihydropterin diphosphate (R03503, EC 2.7.6.3). Catalysed by 2-amino-4-hydroxy-6-hydroxymethyldihydropteridine diphosphokinase: J114_19275.
9. From the product of step 7: 6-(Hydroxymethyl)-7,8-dihydropterin => Dihydropteroate. 6-(Hydroxymethyl)-7,8-dihydropterin + 4-Aminobenzoate <=> Dihydropteroate + H2O (R03066, EC 2.5.1.15). Catalysed by dihydropteroate synthase: J114_06510, J114_19285.
10. From the product of step 8: 6-Hydroxymethyl-7,8-dihydropterin diphosphate => Dihydropteroate. 6-Hydroxymethyl-7,8-dihydropterin diphosphate + 4-Aminobenzoate <=> Diphosphate + Dihydropteroate (R03067, EC 2.5.1.15). Catalysed by dihydropteroate synthase: J114_06510, J114_19285.
11. Dihydropteroate => Dihydrofolate. ATP + Dihydropteroate + L-Glutamate <=> ADP + Orthophosphate + Dihydrofolate (R02237, EC 6.3.2.12, 6.3.2.17). Catalysed by dihydrofolate synthase / folylpolyglutamate synthase: J114_13120.
12. Dihydrofolate <=> Tetrahydrofolate. Tetrahydrofolate + NAD+ <=> Dihydrofolate + NADH + H+ (R00936, EC 1.5.1.3). Catalysed by dihydrofolate reductase: J114_14740. Alternatively: Tetrahydrofolate + NADP+ <=> Dihydrofolate + NADPH + H+ (R00939, EC 1.5.1.3). Catalysed by dihydrofolate reductase: J114_14740.

Molybdenum cofactor biosynthesis, GTP => molybdenum cofactor (module M00880, partly present)
1. GTP => (8S)-3',8-Cyclo-7,8-dihydroguanosine 5'-triphosphate. GTP + S-Adenosyl-L-methionine + Reduced acceptor <=> (8S)-3',8-Cyclo-7,8-dihydroguanosine 5'-triphosphate + 5'-Deoxyadenosine + L-Methionine + Acceptor (R09394, EC 4.1.99.22). Catalysed by GTP 3',8-cyclase: moaA (J114_04630), J114_16630.
2. (8S)-3',8-Cyclo-7,8-dihydroguanosine 5'-triphosphate => Precursor Z. (8S)-3',8-Cyclo-7,8-dihydroguanosine 5'-triphosphate + H2O <=> Precursor Z + Diphosphate (R11372, EC 4.6.1.17). Catalysed by cyclic pyranopterin monophosphate synthase: moaC (J114_04605), moaC (J114_16640), moaC (J114_17825).
3. Precursor Z => Molybdopterin. Precursor Z + 2 Thiocarboxy-[sulfur-carrier protein] <=> Molybdopterin + 2 Sulfur-carrier protein (R09395, EC 2.8.1.12). Catalysed by molybdopterin synthase catalytic subunit: J114_04615, J114_16680; MoaE-MoaD fusion protein: J114_17820.
4. Molybdopterin => Adenylated molybdopterin. Reaction R09726. No gene is listed for this step.
5. Adenylated molybdopterin => Molybdoenzyme molybdenum cofactor. Adenylated molybdopterin + Molybdate <=> Molybdoenzyme molybdenum cofactor + AMP + H2O (R09735, EC 2.10.1.1). Catalysed by molybdopterin molybdotransferase: J114_02325, J114_05350.

Further reactions
  GTP => 2,5-Diamino-6-(5-phospho-D-ribosylamino)pyrimidin-4(3H)-one. GTP + 4 H2O <=> Formate + 2,5-Diamino-6-(5-phospho-D-ribosylamino)pyrimidin-4(3H)-one + 2 Orthophosphate (R00425, EC 3.5.4.25). Catalysed by 3,4-dihydroxy 2-butanone 4-phosphate synthase / GTP cyclohydrolase II: J114_07595, J114_10345.
  7,8-Dihydroneopterin => 7,8-Dihydroxanthopterin. 7,8-Dihydroneopterin + Oxygen <=> 7,8-Dihydroxanthopterin + Formate + Glycolaldehyde (R11037, EC 1.13.11.81). Catalysed by 7,8-dihydroneopterin aldolase/epimerase/oxygenase: J114_19280.
  7,8-Dihydroneopterin <=> 7,8-Dihydromonapterin (R11073, EC 5.1.99.8). Catalysed by 7,8-dihydroneopterin aldolase/epimerase/oxygenase: J114_19280.
  Dihydrofolate <=> Folate. Dihydrofolate + NAD+ <=> Folate + NADH + H+ (R02235, EC 1.5.1.3). Catalysed by dihydrofolate reductase: J114_14740.
  Folate => Tetrahydrofolate. Tetrahydrofolate + 2 NAD+ <=> Folate + 2 NADH + 2 H+ (R00937, EC 1.5.1.3). Catalysed by dihydrofolate reductase: J114_14740.
  Tetrahydrofolate <=> THF-L-glutamate. ATP + Tetrahydrofolate + L-Glutamate <=> ADP + Orthophosphate + THF-L-glutamate (R00942, EC 6.3.2.17). Catalysed by dihydrofolate synthase / folylpolyglutamate synthase: J114_13120.
  Folate => Tetrahydrofolate. Tetrahydrofolate + 2 NADP+ <=> Folate + 2 NADPH + 2 H+ (R00940, EC 1.5.1.3). Catalysed by dihydrofolate reductase: J114_14740.
  Dihydrofolate <=> Folate. Dihydrofolate + NADP+ <=> Folate + NADPH + H+ (R02236, EC 1.5.1.3). Catalysed by dihydrofolate reductase: J114_14740.
  4a-Hydroxytetrahydrobiopterin => Dihydrobiopterin. 4a-Hydroxytetrahydrobiopterin <=> Dihydrobiopterin + H2O (R04734, EC 4.2.1.96). Catalysed by 4a-hydroxytetrahydrobiopterin dehydratase: phhB (J114_06270), J114_16635.
  7,8-Dihydrobiopterin => Tetrahydrobiopterin. Tetrahydrobiopterin + NADP+ <=> 7,8-Dihydrobiopterin + NADPH + H+ (R11765, EC 1.5.1.3). Catalysed by dihydrofolate reductase: J114_14740.
  Molybdoenzyme molybdenum cofactor => Guanylyl molybdenum cofactor. Molybdoenzyme molybdenum cofactor + GTP <=> Guanylyl molybdenum cofactor + Diphosphate (R11581, EC 2.7.7.77). Catalysed by molybdenum cofactor guanylyltransferase: J114_13140.
  Molybdoenzyme molybdenum cofactor => Cytidylyl molybdenum cofactor. Molybdoenzyme molybdenum cofactor + CTP <=> Cytidylyl molybdenum cofactor + Diphosphate (R11582, EC 2.7.7.76). Catalysed by molybdenum cofactor cytidylyltransferase: J114_01855, J114_01980.
  Chorismate => 4-Amino-4-deoxychorismate. Chorismate + L-Glutamine <=> 4-Amino-4-deoxychorismate + L-Glutamate (R01716, EC 2.6.1.85). Catalysed by para-aminobenzoate synthetase component II: J114_00085; para-aminobenzoate synthetase component I: J114_05415.
  4-Amino-4-deoxychorismate => 4-Aminobenzoate. 4-Amino-4-deoxychorismate <=> 4-Aminobenzoate + Pyruvate (R05553, EC 4.1.3.38). Catalysed by 4-amino-4-deoxychorismate lyase: J114_04320.
  THF-polyglutamate <=> THF-polyglutamate. ATP + THF-polyglutamate(n) + L-Glutamate <=> ADP + Orthophosphate + THF-polyglutamate(n+1) (R04241, EC 6.3.2.17). Catalysed by dihydrofolate synthase / folylpolyglutamate synthase: J114_13120.

Compounds on the reference map, across all species
GTP; Tetrahydrofolate; 5-Phospho-alpha-D-ribose 1-diphosphate; 4-Hydroxybenzoate; Chorismate; Glycolaldehyde; Dihydrobiopterin; Tetrahydrobiopterin; Dihydrofolate; Folate; 4-Aminobenzoate; Sepiapterin; Dihydropteroate; 5,6,7,8-Tetrahydromethanopterin; 6-(Hydroxymethyl)-7,8-dihydropterin; 2,5-Diamino-6-(5-phospho-D-ribosylamino)pyrimidin-4(3H)-one; Pyrimidodiazepine; 7,8-Dihydrobiopterin; THF-polyglutamate; 6-Pyruvoyltetrahydropterin; 6-Lactoyl-5,6,7,8-tetrahydropterin; 6-Hydroxymethyl-7,8-dihydropterin diphosphate; 7,8-Dihydroneopterin; 7,8-Dihydroneopterin 3'-triphosphate; Formamidopyrimidine nucleoside triphosphate; 2,5-Diaminopyrimidine nucleoside triphosphate; Molybdopterin; Dihydroneopterin phosphate; Neopterin; 7,8-Dihydromethanopterin; 2,5-Diamino-6-(5'-triphosphoryl-3',4'-trihydroxy-2'-oxopentyl)-amino-4-oxopyrimidine; Biopterin; THF-L-glutamate; 4-Amino-4-deoxychorismate; 4a-Hydroxytetrahydrobiopterin; 7-Cyano-7-carbaguanine; 7-Aminomethyl-7-carbaguanine; Molybdoenzyme molybdenum cofactor; Precursor Z; Tetrahydrosarcinapterin; Adenylated molybdopterin; Guanylyl molybdenum cofactor; 6-Carboxy-5,6,7,8-tetrahydropterin; 7-Carboxy-7-carbaguanine; L-threo-Tetrahydrobiopterin; 4-(beta-D-Ribofuranosyl)aniline 5'-phosphate; N-[(7,8-Dihydropterin-6-yl)methyl]-4-(beta-D-ribofuranosyl)aniline 5'-phosphate; 7,8-Dihydroneopterin 2'-phosphate; 7,8-Dihydroneopterin 2',3'-cyclic phosphate; 5,6,7,8-Tetrahydromonapterin; 7,8-Dihydromonapterin; 7,8-Dihydroxanthopterin; 7,8-Dihydromonapterin 3'-triphosphate; 4-(beta-D-Ribofuranosyl)phenol 5'-phosphate; (8S)-3',8-Cyclo-7,8-dihydroguanosine 5'-triphosphate; Cytidylyl molybdenum cofactor; Thio-molybdenum cofactor; 6-(1'-Hydroxy-2'-oxopropyl)-tetrahydropterin

Related pathways
  Purine metabolism; Benzoate degradation; Phenylalanine, tyrosine and tryptophan biosynthesis; One carbon pool by folate; Methane metabolism
